Tetrahydrobiopterin metabolism in Actinobacillus pleuropneumoniae serovar 11 str 56153
Subsystem of AGORA2 Actinobacillus pleuropneumoniae serovar 11 str 56153, a genome-scale metabolic model of Actinobacillus pleuropneumoniae serovar 11 str 56153, version 2.01. It holds 3 reactions and 4 genes.

1. 6, 7-Dihydropteridine Reductase (DHPR), EC 1.5.1.34
   6,7-dihydrobiopterin + H+ + NADH → NAD+ + 5,6,7,8-tetrahydrobiopterin  (cytosol)
   Genes: APPSER11_RS06700 or APPSER11_RS03255 or APPSER11_RS06485
   MetaNetX MNXR97436

2. GTP Cyclohydrolase I (GTPCI), EC 3.5.4.16
   GTP + H2O → 7,8-dihydroneopterin 3-triphosphate(4-) + Formate + H+  (cytosol)
   Genes: 754260.3.980_1.peg
   Rhea 17476; KEGG R00424; MetaNetX MNXR100453

3. NADPH:6, 7-Dihydropteridine Oxidoreductase Ec:1.5.1.34 (r0398)
   6,7-dihydrobiopterin + H+ + NADPH → NADP+ + 5,6,7,8-tetrahydrobiopterin  (cytosol)
   Genes: APPSER11_RS06700 or APPSER11_RS03255 or APPSER11_RS06485
   MetaNetX MNXR105334